Cell Envelope Biosynthesis in Zymomonas mobilis subsp. mobilis ZM4 = ATCC 31821
Subsystem of iZM4_478 (AaroncrowAries/eciZM547), a genome-scale metabolic model of Zymomonas mobilis subsp. mobilis ZM4 = ATCC 31821. It holds 80 reactions and 22 genes.
The model file names no subsystems; reactions are grouped by the subsystem or pathway that their identifiers have in BiGG, VMH, KEGG or MetaCyc, so a group may be only a fragment of its pathway.

1. 3-oxoacyl-[acyl-carrier-protein] reductase (n-C4:0) (3OAR40), EC 1.1.1.100
   Acetoacetyl-ACP + H+ + NADPH <=> (3R)-3-Hydroxyacyl-[acyl-carrier protein] + NADP+  (cytoplasm)
   Genes: ZMO1222

2. 3-hydroxyacyl-[acyl-carrier-protein] dehydratase (n-C4:0) (3HAD40), EC 4.2.1.58
   (3R)-3-Hydroxyacyl-[acyl-carrier protein] => But-2-enoyl-[acyl-carrier protein] + H2O  (cytoplasm)
   Genes: ZMO1146

3. enoyl-[acyl-carrier-protein] reductase (NADH) (n-C4:0) (EAR40x), EC 1.3.1.9
   But-2-enoyl-[acyl-carrier protein] + H+ + NADH => Butyryl-ACP (n-C4:0ACP) + NAD+  (cytoplasm)
   Genes: ZMO1692

4. 3-oxoacyl-[acyl-carrier-protein] synthase (n-C6:0) (3OAS60), EC 2.3.1.41
   Butyryl-ACP (n-C4:0ACP) + H+ + Malonyl-[acyl-carrier protein] => 3-Oxohexanoyl-[acyl-carrier protein] + acyl carrier protein + CO2  (cytoplasm)
   Genes: ZMO1278

5. 3-oxoacyl-[acyl-carrier-protein] reductase (n-C6:0) (3OAR60), EC 1.1.1.100
   3-Oxohexanoyl-[acyl-carrier protein] + H+ + NADPH <=> (R)-3-Hydroxyhexanoyl-[acyl-carrier protein] + NADP+  (cytoplasm)
   Genes: ZMO1222

6. 3-hydroxyacyl-[acyl-carrier-protein] dehydratase (n-C6:0) (3HAD60), EC 4.2.1.58
   (R)-3-Hydroxyhexanoyl-[acyl-carrier protein] => H2O + trans-Hex-2-enoyl-[acyl-carrier protein]  (cytoplasm)
   Genes: ZMO1146

7. enoyl-[acyl-carrier-protein] reductase (NADH) (n-C6:0) (EAR60x), EC 1.3.1.9
   H+ + NADH + trans-Hex-2-enoyl-[acyl-carrier protein] => Hexanoyl-ACP (n-C6:0ACP) + NAD+  (cytoplasm)
   Genes: ZMO1692

8. 3-oxoacyl-[acyl-carrier-protein] synthase (n-C8:0) (3OAS80), EC 2.3.1.41
   H+ + Hexanoyl-ACP (n-C6:0ACP) + Malonyl-[acyl-carrier protein] => 3-Oxooctanoyl-[acyl-carrier protein] + acyl carrier protein + CO2  (cytoplasm)
   Genes: ZMO1278

9. 3-oxoacyl-[acyl-carrier-protein] reductase (n-C8:0) (3OAR80), EC 1.1.1.100
   3-Oxooctanoyl-[acyl-carrier protein] + H+ + NADPH <=> (R)-3-Hydroxyoctanoyl-[acyl-carrier protein] + NADP+  (cytoplasm)
   Genes: ZMO1222

10. 3-hydroxyacyl-[acyl-carrier-protein] dehydratase (n-C8:0) (3HAD80), EC 4.2.1.58
   (R)-3-Hydroxyoctanoyl-[acyl-carrier protein] => H2O + trans-Oct-2-enoyl-[acyl-carrier protein]  (cytoplasm)
   Genes: ZMO1146

11. enoyl-[acyl-carrier-protein] reductase (NADH) (n-C8:0) (EAR80x), EC 1.3.1.9
   H+ + NADH + trans-Oct-2-enoyl-[acyl-carrier protein] => NAD+ + Octanoyl-ACP (n-C8:0ACP)  (cytoplasm)
   Genes: ZMO1692

12. 3-oxoacyl-[acyl-carrier-protein] synthase (n-C10:0) (3OAS100), EC 2.3.1.41
   H+ + Malonyl-[acyl-carrier protein] + Octanoyl-ACP (n-C8:0ACP) => 3-Oxodecanoyl-[acyl-carrier protein] + acyl carrier protein + CO2  (cytoplasm)
   Genes: ZMO1278

13. 3-oxoacyl-[acyl-carrier-protein] reductase (n-C10:0) (3OAR100), EC 1.1.1.100
   3-Oxodecanoyl-[acyl-carrier protein] + H+ + NADPH <=> (R)-3-Hydroxydecanoyl-[acyl-carrier protein] + NADP+  (cytoplasm)
   Genes: ZMO1222

14. 3-hydroxyacyl-[acyl-carrier-protein] dehydratase (n-C10:0) (3HAD100), EC 4.2.1.60
   (R)-3-Hydroxydecanoyl-[acyl-carrier protein] => H2O + trans-Dec-2-enoyl-[acyl-carrier protein]  (cytoplasm)
   Genes: ZMO1146

15. enoyl-[acyl-carrier-protein] reductase (NADH) (n-C10:0) (EAR100x), EC 1.3.1.9
   H+ + NADH + trans-Dec-2-enoyl-[acyl-carrier protein] => Decanoyl-ACP (n-C10:0ACP) + NAD+  (cytoplasm)
   Genes: ZMO1692

16. 3-oxoacyl-[acyl-carrier-protein] synthase (n-C12:0) (3OAS120), EC 2.3.1.41
   Decanoyl-ACP (n-C10:0ACP) + H+ + Malonyl-[acyl-carrier protein] => 3-Oxododecanoyl-[acyl-carrier protein] + acyl carrier protein + CO2  (cytoplasm)
   Genes: ZMO1278

17. 3-oxoacyl-[acyl-carrier-protein] reductase (n-C12:0) (3OAR120), EC 1.1.1.100
   3-Oxododecanoyl-[acyl-carrier protein] + H+ + NADPH <=> (R)-3-Hydroxydodecanoyl-[acyl-carrier protein] + NADP+  (cytoplasm)
   Genes: ZMO1222

18. 3-hydroxyacyl-[acyl-carrier-protein] dehydratase (n-C12:0) (3HAD120), EC 4.2.1.61
   (R)-3-Hydroxydodecanoyl-[acyl-carrier protein] => H2O + trans-Dodec-2-enoyl-[acyl-carrier protein]  (cytoplasm)
   Genes: ZMO1146

19. enoyl-[acyl-carrier-protein] reductase (NADH) (n-C12:0) (EAR120x), EC 1.3.1.9
   H+ + NADH + trans-Dodec-2-enoyl-[acyl-carrier protein] => Dodecanoyl-ACP (n-C12:0ACP) + NAD+  (cytoplasm)
   Genes: ZMO1692

20. 3-oxoacyl-[acyl-carrier-protein] synthase (n-C14:0) (3OAS140), EC 2.3.1.41
   Dodecanoyl-ACP (n-C12:0ACP) + H+ + Malonyl-[acyl-carrier protein] => 3-Oxotetradecanoyl-[acyl-carrier protein] + acyl carrier protein + CO2  (cytoplasm)
   Genes: ZMO1278

21. 3-oxoacyl-[acyl-carrier-protein] reductase (n-C14:0) (3OAR140), EC 1.1.1.100
   3-Oxotetradecanoyl-[acyl-carrier protein] + H+ + NADPH <=> (R)-3-Hydroxytetradecanoyl-[acyl-carrier protein] + NADP+  (cytoplasm)
   Genes: ZMO1222

22. 3-hydroxyacyl-[acyl-carrier-protein] dehydratase (n-C14:0) (3HAD140), EC 4.2.1.61
   (R)-3-Hydroxytetradecanoyl-[acyl-carrier protein] => H2O + trans-Tetradec-2-enoyl-[acyl-carrier protein]  (cytoplasm)
   Genes: ZMO1146

23. enoyl-[acyl-carrier-protein] reductase (NADH) (n-C14:0) (EAR140x), EC 1.3.1.9
   H+ + NADH + trans-Tetradec-2-enoyl-[acyl-carrier protein] => Myristoyl-ACP (n-C14:0ACP) + NAD+  (cytoplasm)
   Genes: ZMO1692

24. 3-oxoacyl-[acyl-carrier-protein] synthase (n-C16:0) (3OAS160), EC 2.3.1.41
   H+ + Malonyl-[acyl-carrier protein] + Myristoyl-ACP (n-C14:0ACP) => 3-Oxohexadecanoyl-[acyl-carrier protein] + acyl carrier protein + CO2  (cytoplasm)
   Genes: ZMO1278

25. 3-oxoacyl-[acyl-carrier-protein] reductase (n-C16:0) (3OAR160), EC 1.1.1.100
   3-Oxohexadecanoyl-[acyl-carrier protein] + H+ + NADPH <=> R-3-hydroxypalmitoyl-[acyl-carrier protein] + NADP+  (cytoplasm)
   Genes: ZMO1222

26. 3-hydroxyacyl-[acyl-carrier-protein] dehydratase (n-C16:0) (3HAD160), EC 4.2.1.61
   R-3-hydroxypalmitoyl-[acyl-carrier protein] => H2O + trans-Hexadec-2-enoyl-[acyl-carrier protein]  (cytoplasm)
   Genes: ZMO1146

27. enoyl-[acyl-carrier-protein] reductase (NADH) (n-C16:0) (EAR160x), EC 1.3.1.9
   H+ + NADH + trans-Hexadec-2-enoyl-[acyl-carrier protein] => NAD+ + Palmitoyl-ACP (n-C16:0ACP)  (cytoplasm)
   Genes: ZMO1692

28. 3-oxoacyl-[acyl-carrier-protein] synthase (n-C18:0) (3OAS180), EC 2.3.1.41
   H+ + Malonyl-[acyl-carrier protein] + Palmitoyl-ACP (n-C16:0ACP) => 3-Oxooctadecanoyl-[acyl-carrier protein] + acyl carrier protein + CO2  (cytoplasm)
   Genes: ZMO1278

29. 3-oxoacyl-[acyl-carrier-protein] reductase (n-C18:0) (3OAR180), EC 1.1.1.100
   3-Oxooctadecanoyl-[acyl-carrier protein] + H+ + NADPH <=> (R)-3-Hydroxyoctadecanoyl-[acyl-carrier protein] + NADP+  (cytoplasm)
   Genes: ZMO1222

30. 3-hydroxyacyl-[acyl-carrier-protein] dehydratase (n-C18:0) (3HAD180), EC 4.2.1.61
   (R)-3-Hydroxyoctadecanoyl-[acyl-carrier protein] => H2O + trans-octadec-2-enoyl-[acyl-carrier protein]  (cytoplasm)
   Genes: ZMO1146

31. enoyl-[acyl-carrier-protein] reductase (NADH) (n-C18:0) (EAR180x), EC 1.3.1.9
   H+ + NADH + trans-octadec-2-enoyl-[acyl-carrier protein] => NAD+ + Octadecanoyl-ACP (n-C18:0ACP)  (cytoplasm)
   Genes: ZMO1692

32. enoyl-[acyl-carrier-protein] reductase (NADPH) (n-C18:0) (EAR180y), EC 1.3.1.10
   H+ + NADPH + trans-octadec-2-enoyl-[acyl-carrier protein] => NADP+ + Octadecanoyl-ACP (n-C18:0ACP)  (cytoplasm)
   Genes: ZMO1692

33. enoyl-[acyl-carrier-protein] reductase (NADPH) (n-C16:0) (EAR160y), EC 1.3.1.10
   H+ + NADPH + trans-Hexadec-2-enoyl-[acyl-carrier protein] => NADP+ + Palmitoyl-ACP (n-C16:0ACP)  (cytoplasm)
   Genes: ZMO1692

34. enoyl-[acyl-carrier-protein] reductase (NADPH) (n-C14:0) (EAR140y), EC 1.3.1.10
   H+ + NADPH + trans-Tetradec-2-enoyl-[acyl-carrier protein] => Myristoyl-ACP (n-C14:0ACP) + NADP+  (cytoplasm)
   Genes: ZMO1692

35. enoyl-[acyl-carrier-protein] reductase (NADPH) (n-C12:0) (EAR120y), EC 1.3.1.10
   H+ + NADPH + trans-Dodec-2-enoyl-[acyl-carrier protein] => Dodecanoyl-ACP (n-C12:0ACP) + NADP+  (cytoplasm)
   Genes: ZMO1692

36. enoyl-[acyl-carrier-protein] reductase (NADPH) (n-C10:0) (EAR100y), EC 1.3.1.10
   H+ + NADPH + trans-Dec-2-enoyl-[acyl-carrier protein] => Decanoyl-ACP (n-C10:0ACP) + NADP+  (cytoplasm)
   Genes: ZMO1692

37. trans-2-decenoyl-ACP isomerase (T2DECAI)
   trans-Dec-2-enoyl-[acyl-carrier protein] <=> cis-dec-3-enoyl-[acyl-carrier protein] (n-C10:1)  (cytoplasm)
   Genes: ZMO1146

38. 3-oxoacyl-[acyl-carrier-protein] synthase (n-C12:1) (3OAS121), EC 2.3.1.41
   cis-dec-3-enoyl-[acyl-carrier protein] (n-C10:1) + H+ + Malonyl-[acyl-carrier protein] => 3-oxo-cis-dodec-5-enoyl-[acyl-carrier protein] + acyl carrier protein + CO2  (cytoplasm)
   Genes: ZMO1278

39. 3-oxoacyl-[acyl-carrier-protein] reductase (n-C12:1) (3OAR121), EC 1.1.1.100
   3-oxo-cis-dodec-5-enoyl-[acyl-carrier protein] + H+ + NADPH => (R)-3-hydroxy-cis-dodec-5-enoyl-[acyl-carrier protein] + NADP+  (cytoplasm)
   Genes: ZMO1222

40. 3-hydroxyacyl-[acyl-carrier-protein] dehydratase (n-C12:1) (3HAD121), EC 4.2.1.61
   (R)-3-hydroxy-cis-dodec-5-enoyl-[acyl-carrier protein] => H2O + trans-3-cis-5-dodecenoyl-[acyl-carrier protein]  (cytoplasm)
   Genes: ZMO1146

41. enoyl-[acyl-carrier-protein] reductase (NADH) (n-C12:1) (EAR121x), EC 1.3.1.9
   H+ + NADH + trans-3-cis-5-dodecenoyl-[acyl-carrier protein] => cis-dodec-5-enoyl-[acyl-carrier protein] (n-C12:1) + NAD+  (cytoplasm)
   Genes: ZMO1692

42. 3-oxoacyl-[acyl-carrier-protein] synthase (n-C14:1) (3OAS141), EC 2.3.1.41
   cis-dodec-5-enoyl-[acyl-carrier protein] (n-C12:1) + H+ + Malonyl-[acyl-carrier protein] => 3-oxo-cis-myristol-7-eoyl-[acyl-carrier protein] + acyl carrier protein + CO2  (cytoplasm)
   Genes: ZMO1278

43. 3-oxoacyl-[acyl-carrier-protein] reductase (n-C14:1) (3OAR141), EC 1.1.1.100
   3-oxo-cis-myristol-7-eoyl-[acyl-carrier protein] + H+ + NADPH => (R)-3-hydroxy-cis-myristol-7-eoyl-[acyl-carrier protein] + NADP+  (cytoplasm)
   Genes: ZMO1222

44. 3-hydroxyacyl-[acyl-carrier-protein] dehydratase (n-C14:1) (3HAD141), EC 4.2.1.61
   (R)-3-hydroxy-cis-myristol-7-eoyl-[acyl-carrier protein] => H2O + trans-3-cis-7-myristoleoyl-[acyl-carrier protein]  (cytoplasm)
   Genes: ZMO1146

45. enoyl-[acyl-carrier-protein] reductase (NADH) (n-C14:1) (EAR141x), EC 1.3.1.9
   H+ + NADH + trans-3-cis-7-myristoleoyl-[acyl-carrier protein] => NAD+ + cis-tetradec-7-enoyl-[acyl-carrier protein] (n-C14:1)  (cytoplasm)
   Genes: ZMO1692

46. 3-oxoacyl-[acyl-carrier-protein] synthase (n-C16:1) (3OAS161), EC 2.3.1.41
   H+ + Malonyl-[acyl-carrier protein] + cis-tetradec-7-enoyl-[acyl-carrier protein] (n-C14:1) => 3-oxo-cis-palm-9-eoyl-[acyl-carrier protein] + acyl carrier protein + CO2  (cytoplasm)
   Genes: ZMO1278

47. 3-oxoacyl-[acyl-carrier-protein] reductase (n-C16:1) (3OAR161), EC 1.1.1.100
   3-oxo-cis-palm-9-eoyl-[acyl-carrier protein] + H+ + NADPH => (R)-3-hydroxy-cis-palm-9-eoyl-[acyl-carrier protein] + NADP+  (cytoplasm)
   Genes: ZMO1222

48. 3-hydroxyacyl-[acyl-carrier-protein] dehydratase (n-C16:1) (3HAD161), EC 4.2.1.61
   (R)-3-hydroxy-cis-palm-9-eoyl-[acyl-carrier protein] => H2O + trans-3-cis-9-palmitoleoyl-[acyl-carrier protein]  (cytoplasm)
   Genes: ZMO1146

49. enoyl-[acyl-carrier-protein] reductase (NADH) (n-C16:1) (EAR161x), EC 1.3.1.9
   H+ + NADH + trans-3-cis-9-palmitoleoyl-[acyl-carrier protein] => cis-hexadec-9-enoyl-[acyl-carrier protein] (n-C16:1) + NAD+  (cytoplasm)
   Genes: ZMO1692

50. 3-oxoacyl-[acyl-carrier-protein] synthase (n-C18:1) (3OAS181), EC 2.3.1.41
   H+ + cis-hexadec-9-enoyl-[acyl-carrier protein] (n-C16:1) + Malonyl-[acyl-carrier protein] => 3-oxo-cis-vacc-11-enoyl-[acyl-carrier protein] + acyl carrier protein + CO2  (cytoplasm)
   Genes: ZMO1278

51. 3-oxoacyl-[acyl-carrier-protein] reductase (n-C18:1) (3OAR181), EC 1.1.1.100
   3-oxo-cis-vacc-11-enoyl-[acyl-carrier protein] + H+ + NADPH => (R)-3-hydroxy-cis-vacc-11-enoyl-[acyl-carrier protein] + NADP+  (cytoplasm)
   Genes: ZMO1222

52. 3-hydroxyacyl-[acyl-carrier-protein] dehydratase (n-C18:1) (3HAD181), EC 4.2.1.61
   (R)-3-hydroxy-cis-vacc-11-enoyl-[acyl-carrier protein] => H2O + trans-3-cis-11-vacceoyl-[acyl-carrier protein]  (cytoplasm)
   Genes: ZMO1146

53. enoyl-[acyl-carrier-protein] reductase (NADH) (n-C18:1) (EAR181x), EC 1.3.1.9
   H+ + NADH + trans-3-cis-11-vacceoyl-[acyl-carrier protein] => NAD+ + cis-octadec-11-enoyl-[acyl-carrier protein] (n-C18:1)  (cytoplasm)
   Genes: ZMO1692

54. enoyl-[acyl-carrier-protein] reductase (NADPH) (n-C18:1) (EAR181y), EC 1.3.1.10
   H+ + NADPH + trans-3-cis-11-vacceoyl-[acyl-carrier protein] => NADP+ + cis-octadec-11-enoyl-[acyl-carrier protein] (n-C18:1)  (cytoplasm)
   Genes: ZMO1692

55. enoyl-[acyl-carrier-protein] reductase (NADPH) (n-C16:1) (EAR161y), EC 1.3.1.10
   H+ + NADPH + trans-3-cis-9-palmitoleoyl-[acyl-carrier protein] => cis-hexadec-9-enoyl-[acyl-carrier protein] (n-C16:1) + NADP+  (cytoplasm)
   Genes: ZMO1692

56. enoyl-[acyl-carrier-protein] reductase (NADPH) (n-C14:1) (EAR141y), EC 1.3.1.10
   H+ + NADPH + trans-3-cis-7-myristoleoyl-[acyl-carrier protein] => NADP+ + cis-tetradec-7-enoyl-[acyl-carrier protein] (n-C14:1)  (cytoplasm)
   Genes: ZMO1692

57. enoyl-[acyl-carrier-protein] reductase (NADPH) (n-C12:1) (EAR121y), EC 1.3.1.10
   H+ + NADPH + trans-3-cis-5-dodecenoyl-[acyl-carrier protein] => cis-dodec-5-enoyl-[acyl-carrier protein] (n-C12:1) + NADP+  (cytoplasm)
   Genes: ZMO1692

58. enoyl-[acyl-carrier-protein] reductase (NADPH) (n-C8:0) (EAR80y), EC 1.3.1.10
   H+ + NADPH + trans-Oct-2-enoyl-[acyl-carrier protein] => NADP+ + Octanoyl-ACP (n-C8:0ACP)  (cytoplasm)
   Genes: ZMO1692

59. enoyl-[acyl-carrier-protein] reductase (NADPH) (n-C6:0) (EAR60y), EC 1.3.1.10
   H+ + NADPH + trans-Hex-2-enoyl-[acyl-carrier protein] => Hexanoyl-ACP (n-C6:0ACP) + NADP+  (cytoplasm)
   Genes: ZMO1692

60. enoyl-[acyl-carrier-protein] reductase (NADPH) (n-C4:0) (EAR40y), EC 1.3.1.10
   But-2-enoyl-[acyl-carrier protein] + H+ + NADPH => Butyryl-ACP (n-C4:0ACP) + NADP+  (cytoplasm)
   Genes: ZMO1692

61. D-alanine-D-alanine ligase (reversible) (ALAALAr), EC 6.3.2.4
   2 D-Alanine + ATP <=> ADP + D-Alanyl-D-alanine + H+ + Phosphate  (cytoplasm)
   Genes: ZMO0834

62. UDP-N-acetylmuramoyl-L-alanyl-D-glutamyl-meso-2,6-diaminopimeloyl-D-alanyl-D-alanine synthetase (UGMDDS), EC 6.3.2.15
   D-Alanyl-D-alanine + ATP + UDP-N-acetylmuramoyl-L-alanyl-D-gamma-glutamyl-meso-2,6-diaminopimelate => ADP + H+ + Phosphate + UDP-N-acetylmuramoyl-L-alanyl-D-glutamyl-meso-2,6-diaminopimeloyl-D-alanyl-D-alanine  (cytoplasm)
   Genes: ZMO0827

63. phospho-N-acetylmuramoyl-pentapeptide-transferase (meso-2,6-diaminopimelate) (PAPPT3), EC 2.7.8.13
   Undecaprenyl phosphate + UDP-N-acetylmuramoyl-L-alanyl-D-glutamyl-meso-2,6-diaminopimeloyl-D-alanyl-D-alanine => Undecaprenyl-diphospho-N-acetylmuramoyl-L-alanyl-D-glutamyl-meso-2,6-diaminopimeloyl-D-alanyl-D-alanine + UMP  (cytoplasm)
   Genes: ZMO0828

64. UDP-N-acetylglucosamine-N-acetylmuramyl-(pentapeptide)pyrophosphoryl-undecaprenol N-acetylglucosamine transferase (UAGPT3), EC 2.4.1.227
   UDP-N-acetyl-D-glucosamine + Undecaprenyl-diphospho-N-acetylmuramoyl-L-alanyl-D-glutamyl-meso-2,6-diaminopimeloyl-D-alanyl-D-alanine => H+ + Undecaprenyl-diphospho-N-acetylmuramoyl-(N-acetylglucosamine)-L-ala-D-glu-meso-2,6-diaminopimeloyl-D-ala-D-ala + UDP  (cytoplasm)
   Genes: ZMO0831

65. glucosamine-1-phosphate N-acetyltransferase (G1PACT), EC 2.3.1.157
   Acetyl-CoA + D-Glucosamine 1-phosphate => N-Acetyl-D-glucosamine 1-phosphate + CoA + H+  (cytoplasm)
   Genes: ZMO0498

66. UDP-N-acetylglucosamine diphosphorylase (UAGDP), EC 2.7.7.23
   N-Acetyl-D-glucosamine 1-phosphate + H+ + UTP => Diphosphate + UDP-N-acetyl-D-glucosamine  (cytoplasm)
   Genes: ZMO0498

67. UDP-N-acetylglucosamine 1-carboxyvinyltransferase (UAGCVT), EC 2.5.1.7
   Phosphoenolpyruvate + UDP-N-acetyl-D-glucosamine => Phosphate + UDP-N-acetyl-3-O-(1-carboxyvinyl)-D-glucosamine  (cytoplasm)
   Genes: ZMO1724

68. UDP-N-acetylenolpyruvoylglucosamine reductase (UAPGR), EC 1.1.1.158
   H+ + NADPH + UDP-N-acetyl-3-O-(1-carboxyvinyl)-D-glucosamine => NADP+ + UDP-N-acetylmuramate  (cytoplasm)
   Genes: ZMO0833

69. UDP-N-acetylmuramoyl-L-alanine synthetase (UAMAS), EC 6.3.2.8
   L-Alanine + ATP + UDP-N-acetylmuramate => ADP + H+ + Phosphate + UDP-N-acetylmuramoyl-L-alanine  (cytoplasm)
   Genes: ZMO0832

70. UDP-N-acetylmuramoyl-L-alanyl-D-glutamate synthetase (UAMAGS), EC 6.3.2.9
   ATP + D-Glutamate + UDP-N-acetylmuramoyl-L-alanine => ADP + H+ + Phosphate + UDP-N-acetylmuramoyl-L-alanyl-D-glutamate  (cytoplasm)
   Genes: ZMO0829

71. UDP-N-acetylmuramoyl-L-alanyl-D-glutamyl-meso-2,6-diaminopimelate synthetase (UAAGDS), EC 6.3.2.13
   meso-2,6-Diaminoheptanedioate + ATP + UDP-N-acetylmuramoyl-L-alanyl-D-glutamate => ADP + H+ + Phosphate + UDP-N-acetylmuramoyl-L-alanyl-D-gamma-glutamyl-meso-2,6-diaminopimelate  (cytoplasm)
   Genes: ZMO0826

72. UTP-glucose-1-phosphate uridylyltransferase (irreversible) (GALUi), EC 2.7.7.9
   D-Glucose 1-phosphate + H+ + UTP => Diphosphate + UDPglucose  (cytoplasm)
   Genes: ZMO1767

73. UDPglucose 6-dehydrogenase (UDPGD), EC 1.1.1.22
   H2O + 2 NAD+ + UDPglucose => 3 H+ + 2 NADH + UDP-D-glucuronate  (cytoplasm)
   Genes: ZMO0819

74. glutamine-fructose-6-phosphate transaminase (GF6PTA), EC 2.6.1.16
   D-Fructose 6-phosphate + L-Glutamine => D-Glucosamine 6-phosphate + L-Glutamate  (cytoplasm)
   Genes: ZMO0056

75. phosphoglucosamine mutase (PGAMT), EC 5.4.2.10
   D-Glucosamine 1-phosphate <=> D-Glucosamine 6-phosphate  (cytoplasm)
   Genes: ZMO1002

76. glutamate racemase (GLUR), EC 5.1.1.3
   D-Glutamate <=> L-Glutamate  (cytoplasm)
   Genes: ZMO1197

77. mannose-1-phosphate guanylyltransferase (GDP) (MAN1PT2), EC 2.7.7.22
   GDP + H+ + D-Mannose 1-phosphate => GDP-D-mannose + Phosphate  (cytoplasm)
   Genes: ZMO1233

78. myo-inositol 1-phosphatase (MI1PP), EC 3.1.3.25
   H2O + 1D-myo-Inositol 1-phosphate => myo-Inositol + Phosphate  (cytoplasm)
   Genes: ZMO0329

79. undecaprenyl-diphosphatase (UDCPDP), EC 3.6.1.27
   H2O + Undecaprenyl diphosphate => H+ + Phosphate + Undecaprenyl phosphate  (cytoplasm)
   Genes: ZMO1115

80. undecaprenyl-diphosphatase (periplasm) (UDCPDPpp), EC 3.6.1.27
   H2O + Undecaprenyl diphosphate => H+ + Phosphate + Undecaprenyl phosphate  (periplasm)
   Genes: ZMO1115